Alanine, aspartate and glutamate metabolism in Acinetobacter sp. NIPH 284
Subsystem of 1217704.0 (lanl/friendlyNets), a genome-scale metabolic model of Acinetobacter sp. NIPH 284. It holds 17 reactions and 23 genes.
The model file names no subsystems; reactions are grouped by the subsystem or pathway that their identifiers have in BiGG, VMH, KEGG or MetaCyc, so a group may be only a fragment of its pathway.

reaction | equation | compartment | EC | gene rule | PMID
rxn00509_c0: Succinate-semialdehyde:NADP+ oxidoreductase | NADP + 4-Oxobutanoate + H2O => NADPH + Succinate + 2 H+ | cytosol | 1.2.1.16, 1.2.1.79 | ENW79976.1 | -
rxn00113_c0: Carbon-dioxide:ammonia ligase (ADP-forming,carbamate-phosphorylating) | H2O + 2 ATP + CO2 + NH3 => Carbamoylphosphate + 2 ADP + Phosphate + 3 H+ | cytosol | 6.3.4.16, 6.3.4.16- | ENW82364.1 | -
rxn00504_c0: (S)-1-pyrroline-5-carboxylate:NADP+ oxidoreductase | 2 H2O + NADP + 1-Pyrroline-5-carboxylate <=> NADPH + L-Glutamate + H+ | cytosol | 1.5.1.12 | ENW82609.1 | -
rxn00191_c0: L-Alanine:2-oxoglutarate aminotransferase | 2-Oxoglutarate + L-Alanine <=> Pyruvate + L-Glutamate | cytosol | 2.6.1.2 | ENW81500.1 | -
rxn00555_c0: L-glutamine:D-fructose-6-phosphate isomerase (deaminating) | L-Glutamine + D-fructose-6-phosphate <=> D-Glucosamine phosphate + L-Glutamate | cytosol | 2.6.1.16 | ENW84569.1 | -
rxn00182_c0: L-Glutamate:NAD+ oxidoreductase (deaminating) | H2O + NAD + L-Glutamate <=> NADH + NH3 + 2-Oxoglutarate + H+ | cytosol | 1.4.1.2, 1.4.1.3, 1.4.1.4 | ENW79969.1 | -
rxn00184_c0: L-Glutamate:NADP+ oxidoreductase (deaminating) | H2O + NADP + L-Glutamate <=> NADPH + NH3 + 2-Oxoglutarate + H+ | cytosol | 1.4.1.3, 1.4.1.4 | ENW84660.1 or ENW84661.1 or ENW83930.1 or ENW79969.1 or ENW83931.1 | -
rxn00260_c0: L-Aspartate:2-oxoglutarate aminotransferase | 2-Oxoglutarate + L-Aspartate <=> L-Glutamate + Oxaloacetate | cytosol | 2.6.1.1 | ENW78835.1 or ENW83863.1 | -
rxn00187_c0: L-Glutamate:ammonia ligase (ADP-forming) | ATP + NH3 + L-Glutamate => ADP + Phosphate + L-Glutamine + H+ | cytosol | 6.3.1.2 | ENW83872.1 | -
rxn00189_c0: L-Glutamine amidohydrolase | H2O + L-Glutamine => NH3 + L-Glutamate | cytosol | 3.5.1.2, 3.5.1.38, 6.3.5.4 | ENW84133.1 or ENW80357.1 or ENW80077.1 or ENW80076.1 | -
rxn00085_c0: L-Glutamate:NADP+ oxidoreductase (transaminating) | NADP + 2 L-Glutamate <=> NADPH + 2-Oxoglutarate + L-Glutamine + H+ | cytosol | 1.4.1.13 | ENW84660.1 and ENW84661.1 | -
rxn00416_c0: L-aspartate:L-glutamine amido-ligase (AMP-forming) | H2O + ATP + L-Aspartate + L-Glutamine => PPi + AMP + L-Glutamate + 2 H+ + L-Asparagine | cytosol | 6.3.5.4 | - | -
rxn00342_c0: L-Asparagine amidohydrolase | L-Asparagine + H2O => NH3 + L-Aspartate | cytosol | 3.5.1.1, 3.5.1.38 | ENW79204.1 or ENW83883.1 | -
rxn00262_c0: L-Aspartic acid:oxygen oxidoreductase (deaminating) | O2 + H2O + L-Aspartate => NH3 + H2O2 + Oxaloacetate | cytosol | 1.4.3.16, 1.4.3.2 | ENW80458.1 | -
rxn01434_c0: L-Citrulline:L-aspartate ligase (AMP-forming) | Citrulline + ATP + L-Aspartate => PPi + AMP + 2 H+ + L-Argininosuccinate | cytosol | 6.3.4.5 | ENW83067.1 | -
rxn00802_c0: 2-(Nomega-L-arginino)succinate arginine-lyase (fumarate-forming) | L-Argininosuccinate <=> L-Arginine + Fumarate | cytosol | 4.3.2.1 | ENW79368.1 | -
rxn00347_c0: L-Aspartate ammonia-lyase | L-Aspartate <=> NH3 + Fumarate | cytosol | 3.5.1.38, 4.3.1.1 | ENW82612.1 | -